One subsystem of lane122s000600_bin.6.p (franciscozorrilla/soil_auxo), a genome-scale metabolic model of an organism or community that the file does not name: 3 reactions.
The model file names no subsystems; reactions are grouped by the subsystem or pathway that their identifiers have in BiGG, VMH, KEGG or MetaCyc, so a group may be only a fragment of its pathway.

1. Benzoylsuccinyl-CoA thiolase
   CoA + 4 H+ + O-Succinylbenzoyl-CoA <-> Benzoyl-CoA + Succinyl-CoA  (cytosol)

2. Succinyl:benzoate CoA transferase
   Benzoate + 4 H+ + Succinyl-CoA <-> Benzoyl-CoA + Succinate  (cytosol)

3. Benzaldehyde dehydrogenase, EC 1.2.1.28, 1.2.1.29
   Benzaldehyde + H2O + NAD+ <-> Benzoate + 2 H+ + NADH  (cytosol)

Subsystem: Aromatic Compound degradation